One subsystem of AGORA2 Escherichia coli O104 H4 str H112180280, a genome-scale metabolic model of Escherichia coli O104 H4 str H112180280, version 2.01: 23 reactions and 44 genes.

reaction | equation | compartment | EC | gene rule | PMID
Aminoacetone:Oxygen Oxidoreductase (Deaminating) (Flavin-Containing) | ammonioacetone + H2O + O2 => Hydrogen peroxide + methylglyoxal + Ammonium | cytosol | 1.4.3.21, 1.4.3.4, 1.4.3.6 | GQU_RS0209790 | -
O3-Acetyl-L-serine acetate-lyase (adding 3,4-dihydroxypyridin-1-yl) | 3,4-Dihydroxypyridine + O-Acetyl-L-serine <=> 3-(3,4-Dihydroxypyridin-1-yl)-L-alanine + Acetate + 2 H+ | cytosol | - | GQU_RS0214075 or WP_001034031.1 | -
aspartate kinase, irreversible | L-aspartate + ATP => 4-Phospho-L-aspartate + ADP | cytosol | - | 1042804.3.4192.peg or 1042804.3.4798.peg or 1042804.3.5099.peg | -
aspartate-semialdehyde dehydrogenase | L-Aspartate 4-semialdehyde + NADP+ + phosphate <=> 4-Phospho-L-aspartate + H+ + NADPH | cytosol | 1.2.1.11 | 1042804.3.2186_2.peg or 1042804.3.3072_2.peg | -
choline dehydrogenase | Choline + NAD+ => betaine aldehyde + H+ + NADH | cytosol | 1.1.1.-, 1.1.1.1 | GQU_RS0203215 or (WP_001386983.1 or GQU_RS0210220 or GQU_RS2000000229870 or GQU_RS0224210 or WP_000061766.1 or WP_000737352.1 or GQU_RS0208880 or GQU_RS0200845 or GQU_RS0203310 or GQU_RS0222445) | -
betaine-aldehyde dehydrogenase | betaine aldehyde + H2O + NAD+ => glycine betaine + 2 H+ + NADH | cytosol | 1.2.1.8 | GQU_RS0203220 | -
betaine-aldehyde dehydrogenase | betaine aldehyde + H2O + NADP+ => glycine betaine + 2 H+ + NADPH | cytosol | 1.2.1.8 | GQU_RS0203220 | -
homoserine dehydrogenase (NADH) | L-homoserine + NAD+ <=> L-Aspartate 4-semialdehyde + H+ + NADH | cytosol | 1.1.1.3 | 1042804.3.4192_1.peg or 1042804.3.4798_1.peg | -
homoserine dehydrogenase (NADPH) | L-homoserine + NADP+ <=> L-Aspartate 4-semialdehyde + H+ + NADPH | cytosol | 1.1.1.3 | 1042804.3.4192.peg or 1042804.3.4798.peg | -
homoserine kinase | ATP + L-homoserine => ADP + H+ + O-phosphonato-L-homoserine(2-) | cytosol | 2.7.1.39 | 1042804.3.4191_6.peg | -
Threonine Synthase | H2O + O-phosphonato-L-homoserine(2-) => phosphate + L-threonine | cytosol | 4.2.3.1 | 1042804.3.4190.peg | -
Threonine aldolase | L-threonine => Acetaldehyde + Glycine | cytosol | - | 1042804.3.343.peg | -
glycine-cleavage complex | Glycine + H+ + Lipoylprotein => S-Aminomethyldihydrolipoylprotein + CO2 | cytosol | 1.4.4.2 | GQU_RS0218420 | -
glycine cleavage complex | S-Aminomethyldihydrolipoylprotein + 5,6,7,8-Tetrahydrofolate => Dihydrolipolprotein + 5,10-Methylenetetrahydrofolate + Ammonium | cytosol | 2.1.2.10 | (GQU_RS0218425 and GQU_RS0218430) or (GQU_RS0216415 or WP_000173474.1 or WP_001028614.1) | -
glycine-cleavage complex | Dihydrolipolprotein + NAD+ => H+ + Lipoylprotein + NADH | cytosol | 1.8.1.4 | GQU_RS0202155 or (GQU_RS0218425 and GQU_RS0218420) or unknown genes and GQU_RS0218425) | -
Glycine Hydroxymethyltransferase, Reversible | L-serine + 5,6,7,8-Tetrahydrofolate <=> Glycine + H2O + 5,10-Methylenetetrahydrofolate | cytosol | 2.1.2.1 | 1042804.3.2438.peg | -
glycine C-acetyltransferase | Acetyl-CoA + Glycine <=> L-2-amino-3-oxobutanoic acid + CoA | cytosol | 2.3.1.29 | 1042804.3.2835_4.peg or 1042804.3.3510_5.peg | -
L-threonine dehydrogenase | NAD+ + L-threonine => L-2-amino-3-oxobutanoic acid + H+ + NADH | cytosol | 1.1.1.103 | 1042804.3.2836.peg | -
L-Threonine Deaminase | L-threonine => 2-Oxobutanoate + Ammonium | cytosol | 4.3.1.19 | 1042804.3.3371_2.peg or 1042804.3.4971_3.peg | -
O-carbamoyl-L-serine ammonia-lyase (decarboxylating; pyruvate-forming) | H2O + H+ + O-Carbamoyl-L-serine <=> CO2 + 2 Ammonium + Pyruvate | cytosol | - | WP_000626410.1 | -
Phosphoserine Transaminase | 3-phosphonatooxypyruvate(3-) + L-glutamate => 2-Oxoglutarate + O-Phospho-L-serine | cytosol | 2.6.1.52 | 1042804.3.381_2.peg | -
Phosphoserine Phosphatase (L-Serine) | H2O + O-Phospho-L-serine => phosphate + L-serine | cytosol | 3.1.3.3 | 1042804.3.2447_6.peg or 1042804.3.4209_4.peg | -
d_Serine deaminase | D-serine => Ammonium + Pyruvate | cytosol | 4.3.1.18 | GQU_RS0215770 or WP_000426433.1 | -

Genes: GQU_RS0209790, GQU_RS0214075, WP_001034031.1, 1042804.3.2186_2.peg, 1042804.3.3072_2.peg, 1042804.3.4192.peg, 1042804.3.4798.peg, 1042804.3.5099.peg, GQU_RS0203220, GQU_RS0203215, WP_001386983.1, GQU_RS0210220, GQU_RS2000000229870, GQU_RS0224210, WP_000061766.1, WP_000737352.1, GQU_RS0208880, GQU_RS0200845, GQU_RS0203310, GQU_RS0222445, GQU_RS0218420, GQU_RS0218425, GQU_RS0218430, GQU_RS0216415, WP_000173474.1, WP_001028614.1, GQU_RS0202155, 1042804.3.2438.peg, 1042804.3.2835_4.peg, 1042804.3.3510_5.peg, 1042804.3.4192_1.peg, 1042804.3.4798_1.peg, 1042804.3.4191_6.peg, WP_000626410.1, 1042804.3.381_2.peg, 1042804.3.2447_6.peg, 1042804.3.4209_4.peg, GQU_RS0215770, WP_000426433.1, 1042804.3.343.peg, 1042804.3.2836.peg, 1042804.3.3371_2.peg, 1042804.3.4971_3.peg, 1042804.3.4190.peg

Subsystem: Glycine, serine, alanine, and threonine metabolism